Pathway: Biosynthesis of cofactors - Rhodopseudomonas palustris CGA009 (part 1 of 2)
KEGG pathway rpa01240
Organism: Rhodopseudomonas palustris CGA009 (Prokaryotes > Bacteria > Alphaproteobacteria > Rhodopseudomonas)
Projected from a reference pathway through KEGG orthologs, so not all of it need apply to this organism.
Class: Pathway map

[Cobalamin biosynthesis, cobyrinate a,c-diamide => cobalamin (module M00122, complete in this genome)]
(1) Cob(II)yrinate a,c diamide => Adenosyl cobyrinate a,c diamide. 2 ATP + 2 Cob(II)yrinate a,c diamide + [Reduced NADPH---hemoprotein reductase] <=> 2 Triphosphate + 2 Adenosyl cobyrinate a,c diamide + [Oxidized NADPH---hemoprotein reductase] (R12184, EC 2.5.1.17). Catalysed by cob(I)alamin adenosyltransferase: cobO (TX73_003710), TX73_024685.
(2) Adenosyl cobyrinate a,c diamide => Adenosyl cobyrinate hexaamide. Adenosyl cobyrinate a,c diamide + 4 L-Glutamine + 4 ATP + 4 H2O <=> Adenosyl cobyrinate hexaamide + 4 L-Glutamate + 4 Orthophosphate + 4 ADP (R05225, EC 6.3.5.10). Catalysed by adenosylcobyric acid synthase: TX73_003715, TX73_010800.
(3) Adenosyl cobyrinate hexaamide => Adenosyl cobinamide. ATP + Adenosyl cobyrinate hexaamide + (R)-1-Aminopropan-2-ol <=> ADP + Orthophosphate + Adenosyl cobinamide (R07302, EC 6.3.1.10). Catalysed by cobalamin biosynthesis protein CobC: cobD (TX73_003730); adenosylcobinamide-phosphate synthase: cobD (TX73_003730), cbiB (TX73_003720).
(4) Adenosyl cobinamide => Adenosyl cobinamide phosphate. Adenosyl cobinamide + ATP <=> Adenosyl cobinamide phosphate + ADP (R05221, EC 2.7.1.156). Catalysed by adenosylcobinamide kinase / adenosylcobinamide-phosphate guanylyltransferase: cobU (TX73_003695). Alternatively: Adenosyl cobinamide + GTP <=> Adenosyl cobinamide phosphate + GDP (R06558, EC 2.7.1.156). Catalysed by adenosylcobinamide kinase / adenosylcobinamide-phosphate guanylyltransferase: cobU.
* Alternative to steps 3-4: Adenosyl cobyrinate hexaamide => Adenosyl cobinamide phosphate. Adenosyl cobyrinate hexaamide + D-1-Aminopropan-2-ol O-phosphate + ATP <=> Adenosyl cobinamide phosphate + ADP + Orthophosphate (R06529, EC 6.3.1.10). Catalysed by cobalamin biosynthesis protein CobC: cobD; adenosylcobinamide-phosphate synthase: cobD, cbiB.
(5) Adenosyl cobinamide phosphate => Adenosine-GDP-cobinamide. Adenosyl cobinamide phosphate + GTP <=> Adenosine-GDP-cobinamide + Diphosphate (R05222, EC 2.7.7.62). Catalysed by adenosylcobinamide kinase / adenosylcobinamide-phosphate guanylyltransferase: cobU.
(6) New starting compound: Dimethylbenzimidazole => N1-(5-Phospho-alpha-D-ribosyl)-5,6-dimethylbenzimidazole. Nicotinate D-ribonucleotide + Dimethylbenzimidazole <=> Nicotinate + N1-(5-Phospho-alpha-D-ribosyl)-5,6-dimethylbenzimidazole + H+ (R04148, EC 2.4.2.21). Catalysed by nicotinate-nucleotide--dimethylbenzimidazole phosphoribosyltransferase: cobT (TX73_002575), cobT (TX73_003685), cobT (TX73_010790).
(7) N1-(5-Phospho-alpha-D-ribosyl)-5,6-dimethylbenzimidazole => alpha-Ribazole. N1-(5-Phospho-alpha-D-ribosyl)-5,6-dimethylbenzimidazole + H2O <=> alpha-Ribazole + Orthophosphate (R04594, EC 3.1.3.73). Catalysed by alpha-ribazole phosphatase: TX73_005110, TX73_016990.
(8) Adenosine-GDP-cobinamide + alpha-Ribazole => Cobamide coenzyme. Cobamide coenzyme + GMP <=> Adenosine-GDP-cobinamide + alpha-Ribazole (R05223, EC 2.7.8.26). Catalysed by adenosylcobinamide-GDP ribazoletransferase: cobS (TX73_002585), cobS (TX73_006455), TX73_010795.

[Tetrahydrofolate biosynthesis, GTP => THF (module M00126, complete in this genome)]
(1) GTP => Formamidopyrimidine nucleoside triphosphate. GTP + H2O <=> Formamidopyrimidine nucleoside triphosphate (R00428, EC 3.5.4.16). Catalysed by GTP cyclohydrolase IA: folE (TX73_017535).
(2) Formamidopyrimidine nucleoside triphosphate => 2,5-Diaminopyrimidine nucleoside triphosphate. Formamidopyrimidine nucleoside triphosphate + H2O <=> 2,5-Diaminopyrimidine nucleoside triphosphate + Formate (R05046, EC 3.5.4.16). Catalysed by GTP cyclohydrolase IA: folE.
(3) 2,5-Diaminopyrimidine nucleoside triphosphate <=> 2,5-Diamino-6-(5'-triphosphoryl-3',4'-trihydroxy-2'-oxopentyl)-amino-4-oxopyrimidine (R05048, EC 3.5.4.16). Catalysed by GTP cyclohydrolase IA: folE.
(4) 2,5-Diamino-6-(5'-triphosphoryl-3',4'-trihydroxy-2'-oxopentyl)-amino-4-oxopyrimidine => 7,8-Dihydroneopterin 3'-triphosphate. 7,8-Dihydroneopterin 3'-triphosphate + H2O <=> 2,5-Diamino-6-(5'-triphosphoryl-3',4'-trihydroxy-2'-oxopentyl)-amino-4-oxopyrimidine (R04639, EC 3.5.4.16). Catalysed by GTP cyclohydrolase IA: folE.
(5) 7,8-Dihydroneopterin 3'-triphosphate => Dihydroneopterin phosphate. Reaction R04638. No gene is listed for this step.
(6) Dihydroneopterin phosphate => 7,8-Dihydroneopterin. Reaction R04621. No gene is listed for this step.
* Alternative to steps 5-6: 7,8-Dihydroneopterin 3'-triphosphate => 7,8-Dihydroneopterin. 7,8-Dihydroneopterin 3'-triphosphate + 3 H2O <=> 7,8-Dihydroneopterin + 3 Orthophosphate (R04620, EC 3.1.3.1). Catalysed by alkaline phosphatase: TX73_002035; alkaline phosphatase D: TX73_023440, family.
(7) 7,8-Dihydroneopterin => 6-(Hydroxymethyl)-7,8-dihydropterin. 7,8-Dihydroneopterin <=> Glycolaldehyde + 6-(Hydroxymethyl)-7,8-dihydropterin (R03504, EC 4.1.2.25). Catalysed by 7,8-dihydroneopterin aldolase/epimerase/oxygenase: folB (TX73_009455).
(8) 6-(Hydroxymethyl)-7,8-dihydropterin => 6-Hydroxymethyl-7,8-dihydropterin diphosphate. ATP + 6-(Hydroxymethyl)-7,8-dihydropterin <=> AMP + 6-Hydroxymethyl-7,8-dihydropterin diphosphate (R03503, EC 2.7.6.3). Catalysed by 2-amino-4-hydroxy-6-hydroxymethyldihydropteridine diphosphokinase: folK (TX73_009450).
(9) From the product of step 7: 6-(Hydroxymethyl)-7,8-dihydropterin => Dihydropteroate. 6-(Hydroxymethyl)-7,8-dihydropterin + 4-Aminobenzoate <=> Dihydropteroate + H2O (R03066, EC 2.5.1.15). Catalysed by dihydropteroate synthase: folP (TX73_009460).
(10) From the product of step 8: 6-Hydroxymethyl-7,8-dihydropterin diphosphate => Dihydropteroate. 6-Hydroxymethyl-7,8-dihydropterin diphosphate + 4-Aminobenzoate <=> Diphosphate + Dihydropteroate (R03067, EC 2.5.1.15). Catalysed by dihydropteroate synthase: folP.
(11) Dihydropteroate => Dihydrofolate. ATP + Dihydropteroate + L-Glutamate <=> ADP + Orthophosphate + Dihydrofolate (R02237, EC 6.3.2.12, 6.3.2.17). Catalysed by dihydrofolate synthase / folylpolyglutamate synthase: TX73_000375.
(12) Dihydrofolate <=> Tetrahydrofolate. Tetrahydrofolate + NAD+ <=> Dihydrofolate + NADH + H+ (R00936, EC 1.5.1.3). Catalysed by dihydrofolate reductase: TX73_018085. Alternatively: Tetrahydrofolate + NADP+ <=> Dihydrofolate + NADPH + H+ (R00939, EC 1.5.1.3). Catalysed by dihydrofolate reductase: TX73_018085.

[Pyrimidine ribonucleotide biosynthesis, UMP => UDP/UTP,CDP/CTP (module M00052, complete in this genome)]
(1) UMP <=> UDP. ATP + UMP <=> ADP + UDP (R00158, EC 2.7.4.22). Catalysed by uridylate kinase: pyrH (TX73_015130).
(2) UDP <=> UTP. ATP + UDP <=> ADP + UTP (R00156, EC 2.7.4.6). Catalysed by nucleoside-diphosphate kinase: ndk (TX73_015810).
(3) UTP => CTP. ATP + UTP + Ammonia <=> ADP + Orthophosphate + CTP (R00571, EC 6.3.4.2). Catalysed by CTP synthase: TX73_014960. Alternatively: ATP + UTP + L-Glutamine + H2O <=> ADP + Orthophosphate + CTP + L-Glutamate (R00573, EC 6.3.4.2). Catalysed by CTP synthase: TX73_014960.
(4) CTP <=> CDP. ATP + CDP <=> ADP + CTP (R00570, EC 2.7.4.6). Catalysed by nucleoside-diphosphate kinase: ndk.

[NAD biosynthesis, aspartate => quinolinate => NAD (module M00115, complete in this genome)]
(1) L-Aspartate => Iminoaspartate. L-Aspartate + Oxygen <=> Iminoaspartate + Hydrogen peroxide (R00481, EC 1.4.3.16). Catalysed by L-aspartate oxidase: TX73_005420.
(2) Iminoaspartate => Quinolinate. Quinolinate + 2 H2O + Orthophosphate <=> Iminoaspartate + Glycerone phosphate (R04292, EC 2.5.1.72). Catalysed by quinolinate synthase: nadA (TX73_005425).
(3) Quinolinate => Nicotinate D-ribonucleotide. Nicotinate D-ribonucleotide + Diphosphate + CO2 <=> Quinolinate + 5-Phospho-alpha-D-ribose 1-diphosphate (R03348, EC 2.4.2.19). Catalysed by nicotinate-nucleotide pyrophosphorylase (carboxylating): nadC (TX73_005415).
(4) Nicotinate D-ribonucleotide => Deamino-NAD+. ATP + Nicotinate D-ribonucleotide <=> Diphosphate + Deamino-NAD+ (R03005, EC 2.7.7.18). Catalysed by nicotinate-nucleotide adenylyltransferase: TX73_000860.
(5) Deamino-NAD+ => NAD+. ATP + Deamino-NAD+ + Ammonia <=> AMP + Diphosphate + NAD+ (R00189, EC 6.3.1.5). Catalysed by NAD+ synthase: TX73_010235.

[Coenzyme A biosynthesis, pantothenate => CoA (module M00120, complete in this genome)]
(1) Pantothenate => D-4'-Phosphopantothenate. ATP + Pantothenate <=> ADP + D-4'-Phosphopantothenate (R03018, EC 2.7.1.33). Catalysed by type I pantothenate kinase: coaA (TX73_001635).
(2) D-4'-Phosphopantothenate => (R)-4'-Phosphopantothenoyl-L-cysteine. CTP + D-4'-Phosphopantothenate + L-Cysteine <=> CMP + Diphosphate + (R)-4'-Phosphopantothenoyl-L-cysteine (R04231, EC 6.3.2.5). Catalysed by phosphopantothenoylcysteine decarboxylase / phosphopantothenate---cysteine ligase: coaBC (TX73_000420).
(3) (R)-4'-Phosphopantothenoyl-L-cysteine => Pantetheine 4'-phosphate. (R)-4'-Phosphopantothenoyl-L-cysteine <=> Pantetheine 4'-phosphate + CO2 (R03269, EC 4.1.1.36). Catalysed by phosphopantothenoylcysteine decarboxylase / phosphopantothenate---cysteine ligase: coaBC.
(4) Pantetheine 4'-phosphate => Dephospho-CoA. ATP + Pantetheine 4'-phosphate <=> Diphosphate + Dephospho-CoA (R03035, EC 2.7.7.3). Catalysed by pantetheine-phosphate adenylyltransferase: coaD (TX73_013460).
(5) Dephospho-CoA => CoA. ATP + Dephospho-CoA <=> ADP + CoA (R00130, EC 2.7.1.24). Catalysed by dephospho-CoA kinase: coaE (TX73_001560).

[Biotin biosynthesis, pimeloyl-ACP/CoA => biotin (module M00123, complete in this genome)]
(1) Pimeloyl-[acyl-carrier protein] => 8-Amino-7-oxononanoate. Pimeloyl-[acyl-carrier protein] + L-Alanine <=> 8-Amino-7-oxononanoate + Acyl-carrier protein + CO2 (R10124, EC 2.3.1.47). Catalysed by 8-amino-7-oxononanoate synthase: TX73_015415.
(2) New starting compound: Pimeloyl-CoA => 8-Amino-7-oxononanoate. Pimeloyl-CoA + L-Alanine <=> 8-Amino-7-oxononanoate + CoA + CO2 (R03210, EC 2.3.1.47). Catalysed by 8-amino-7-oxononanoate synthase: TX73_015415.
(3) 8-Amino-7-oxononanoate => 7,8-Diaminononanoate. S-Adenosyl-L-methionine + 8-Amino-7-oxononanoate <=> S-Adenosyl-4-methylthio-2-oxobutanoate + 7,8-Diaminononanoate (R03231, EC 2.6.1.62). Catalysed by adenosylmethionine---8-amino-7-oxononanoate aminotransferase: TX73_015405.
(4) 7,8-Diaminononanoate => Dethiobiotin. ATP + 7,8-Diaminononanoate + CO2 <=> ADP + Orthophosphate + Dethiobiotin (R03182, EC 6.3.3.3). Catalysed by dethiobiotin synthetase: bioD (TX73_015410).
(5) Dethiobiotin => Biotin. Dethiobiotin + Sulfur donor + 2 S-Adenosyl-L-methionine + 2 e- + 2 H+ <=> Biotin + 2 L-Methionine + 2 5'-Deoxyadenosine (R01078, EC 2.8.1.6). Catalysed by biotin synthase: bioB (TX73_010535).

[Molybdenum cofactor biosynthesis, GTP => molybdenum cofactor (module M00880, complete in this genome)]
(1) GTP => (8S)-3',8-Cyclo-7,8-dihydroguanosine 5'-triphosphate. GTP + S-Adenosyl-L-methionine + Reduced acceptor <=> (8S)-3',8-Cyclo-7,8-dihydroguanosine 5'-triphosphate + 5'-Deoxyadenosine + L-Methionine + Acceptor (R09394, EC 4.1.99.22). Catalysed by GTP 3',8-cyclase: moaA (TX73_010195).
(2) (8S)-3',8-Cyclo-7,8-dihydroguanosine 5'-triphosphate => Precursor Z. (8S)-3',8-Cyclo-7,8-dihydroguanosine 5'-triphosphate + H2O <=> Precursor Z + Diphosphate (R11372, EC 4.6.1.17). Catalysed by cyclic pyranopterin monophosphate synthase: moaC (TX73_014990).
(3) Precursor Z => Molybdopterin. Precursor Z + 2 Thiocarboxy-[sulfur-carrier protein] <=> Molybdopterin + 2 Sulfur-carrier protein (R09395, EC 2.8.1.12). Catalysed by molybdopterin synthase catalytic subunit: TX73_005995.
(4) Molybdopterin => Adenylated molybdopterin. ATP + Molybdopterin <=> Diphosphate + Adenylated molybdopterin (R09726, EC 2.7.7.75). Catalysed by molybdopterin adenylyltransferase: moaB (TX73_005285).
(5) Adenylated molybdopterin => Molybdoenzyme molybdenum cofactor. Adenylated molybdopterin + Molybdate <=> Molybdoenzyme molybdenum cofactor + AMP + H2O (R09735, EC 2.10.1.1). Catalysed by molybdopterin molybdotransferase: TX73_015040.

[Adenine ribonucleotide biosynthesis, IMP => ADP,ATP (module M00049, complete in this genome)]
(1) IMP => N6-(1,2-Dicarboxyethyl)-AMP. GTP + IMP + L-Aspartate <=> GDP + Orthophosphate + N6-(1,2-Dicarboxyethyl)-AMP (R01135, EC 6.3.4.4). Catalysed by adenylosuccinate synthase: TX73_022255.
(2) N6-(1,2-Dicarboxyethyl)-AMP => AMP. N6-(1,2-Dicarboxyethyl)-AMP <=> Fumarate + AMP (R01083, EC 4.3.2.2). Catalysed by adenylosuccinate lyase: purB (TX73_019760).
(3) AMP => ADP. ATP + AMP <=> 2 ADP (R00127, EC 2.7.4.3). Catalysed by adenylate kinase: TX73_016700.
(4) ADP => ATP. ATP + NDP <=> ADP + Nucleoside triphosphate (R00331, EC 2.7.4.6). Catalysed by nucleoside-diphosphate kinase: ndk.

[Lipoic acid biosynthesis, plants and bacteria, octanoyl-ACP => dihydrolipoyl-E2/H (module M00881, complete in this genome)]
(1) Octanoyl-[acp] => [Lipoyl-carrier protein E2]-N6-octanoyl-L-lysine. Octanoyl-[acp] + Lipoyl-carrier protein E2 <=> [Lipoyl-carrier protein E2]-N6-octanoyl-L-lysine + Acyl-carrier protein (R12427, EC 2.3.1.181). Catalysed by lipoyl(octanoyl) transferase: lipB (TX73_016390).
(2) [Lipoyl-carrier protein E2]-N6-octanoyl-L-lysine => Enzyme N6-(dihydrolipoyl)lysine. [Lipoyl-carrier protein E2]-N6-octanoyl-L-lysine + [Fe-S] cluster scaffold protein carrying a [4Fe-4S]2+ cluster + 2 S-Adenosyl-L-methionine + 2 Reduced [2Fe-2S] ferredoxin + 8 H+ <=> Enzyme N6-(dihydrolipoyl)lysine + [Fe-S] cluster scaffold protein + 2 Hydrogen sulfide + 4 Fe2+ + 2 L-Methionine + 2 5'-Deoxyadenosine + 2 Oxidized [2Fe-2S] ferredoxin (R12423, EC 2.8.1.8). Catalysed by lipoyl synthase: lipA (TX73_013390).
(3) From the substrate of step 1: Octanoyl-[acp] => [Glycine cleavage system H]-N6-octanoyl-L-lysine. Octanoyl-[acp] + Glycine cleavage system H <=> [Glycine cleavage system H]-N6-octanoyl-L-lysine + Acyl-carrier protein (R12428, EC 2.3.1.181). Catalysed by lipoyl(octanoyl) transferase: lipB.
(4) [Glycine cleavage system H]-N6-octanoyl-L-lysine => Dihydrolipoylprotein. [Glycine cleavage system H]-N6-octanoyl-L-lysine + [Fe-S] cluster scaffold protein carrying a [4Fe-4S]2+ cluster + 2 S-Adenosyl-L-methionine + 2 Reduced [2Fe-2S] ferredoxin + 8 H+ <=> Dihydrolipoylprotein + [Fe-S] cluster scaffold protein + 2 Hydrogen sulfide + 4 Fe2+ + 2 L-Methionine + 2 5'-Deoxyadenosine + 2 Oxidized [2Fe-2S] ferredoxin (R12424, EC 2.8.1.8). Catalysed by lipoyl synthase: lipA.

[Glutathione biosynthesis, glutamate => glutathione (module M00118, complete in this genome)]
(1) L-Glutamate => gamma-L-Glutamyl-L-cysteine. ATP + L-Glutamate + L-Cysteine <=> ADP + Orthophosphate + gamma-L-Glutamyl-L-cysteine (R00894, EC 6.3.2.2). Catalysed by glutamate---cysteine ligase: TX73_004240.
(2) gamma-L-Glutamyl-L-cysteine => Glutathione. ATP + gamma-L-Glutamyl-L-cysteine + Glycine <=> ADP + Orthophosphate + Glutathione (R00497, EC 6.3.2.3). Catalysed by glutathione synthase: gshB (TX73_001670).

[Cobalamin biosynthesis, anaerobic, uroporphyrinogen III => sirohydrochlorin => cobyrinate a,c-diamide (module M00924, partly present)]
(1) Uroporphyrinogen III => Precorrin 2. 2 S-Adenosyl-L-methionine + Uroporphyrinogen III <=> 2 S-Adenosyl-L-homocysteine + Precorrin 2 (R03194, EC 2.1.1.107). Catalysed by uroporphyrin-III C-methyltransferase / precorrin-2 dehydrogenase / sirohydrochlorin ferrochelatase: cysG (TX73_021850); uroporphyrin-III C-methyltransferase: cobA (TX73_010730).
(2) Precorrin 2 => Sirohydrochlorin. Precorrin 2 + NAD+ <=> Sirohydrochlorin + NADH + H+ (R03947, EC 1.3.1.76). Catalysed by uroporphyrin-III C-methyltransferase / precorrin-2 dehydrogenase / sirohydrochlorin ferrochelatase: cysG.
(3) Sirohydrochlorin => Cobalt-sirohydrochlorin. Reaction R05807. No gene is listed for this step.
(4) Cobalt-sirohydrochlorin => Cobalt-factor III. Cobalt-sirohydrochlorin + S-Adenosyl-L-methionine <=> Cobalt-factor III + S-Adenosyl-L-homocysteine (R05808, EC 2.1.1.151). Catalysed by precorrin-2/cobalt-factor-2 C20-methyltransferase: TX73_010765.
(5) Cobalt-factor III => Cobalt-precorrin 4. S-Adenosyl-L-methionine + Cobalt-factor III + Reduced acceptor <=> S-Adenosyl-L-homocysteine + Cobalt-precorrin 4 + Acceptor (R11580, EC 2.1.1.272). Catalysed by precorrin-3B C17-methyltransferase / cobalt-factor III methyltransferase: cobJ (TX73_010760).
(6) Cobalt-precorrin 4 => Cobalt-precorrin 5A. Cobalt-precorrin 4 + S-Adenosyl-L-methionine <=> Cobalt-precorrin 5A + S-Adenosyl-L-homocysteine (R05810, EC 2.1.1.271). Catalysed by precorrin-4/cobalt-precorrin-4 C11-methyltransferase: cobM (TX73_010740).
(7) Cobalt-precorrin 5A => Cobalt-precorrin 5B. Cobalt-precorrin 5A + H2O <=> Cobalt-precorrin 5B + Acetaldehyde (R07772, EC 3.7.1.12). Catalysed by cobalt-precorrin 5A hydrolase: TX73_010745.
(8) Cobalt-precorrin 5B => Cobalt-precorrin 6. Reaction R07773. No gene is listed for this step.
(9) Cobalt-precorrin 6 => Cobalt-dihydro-precorrin 6. Cobalt-precorrin 6 + NADH + H+ <=> Cobalt-dihydro-precorrin 6 + NAD+ (R05812, EC 1.3.1.106). Catalysed by precorrin-6A/cobalt-precorrin-6A reductase: TX73_010755.
(10) Cobalt-dihydro-precorrin 6 => Cobalt-precorrin 7. Cobalt-dihydro-precorrin 6 + S-Adenosyl-L-methionine <=> Cobalt-precorrin 7 + S-Adenosyl-L-homocysteine + CO2 (R07774, EC 2.1.1.196). Catalysed by precorrin-6B C5,15-methyltransferase / cobalt-precorrin-6B C5,C15-methyltransferase: TX73_010750.
(11) Cobalt-precorrin 7 => Cobalt-precorrin 8. Cobalt-precorrin 7 + S-Adenosyl-L-methionine <=> Cobalt-precorrin 8 + S-Adenosyl-L-homocysteine (R07775, EC 2.1.1.289). Catalysed by precorrin-6B C5,15-methyltransferase / cobalt-precorrin-6B C5,C15-methyltransferase: TX73_010750.
(12) Cobalt-precorrin 8 <=> Cobyrinate (R05814, EC 5.4.99.60). Catalysed by precorrin-8X/cobalt-precorrin-8 methylmutase: TX73_010770.
(13) Cobyrinate => Cob(II)yrinate a,c diamide. Cobyrinate + 2 L-Glutamine + 2 ATP + 2 H2O <=> Cob(II)yrinate a,c diamide + 2 L-Glutamate + 2 ADP + 2 Orthophosphate (R05815, EC 6.3.5.11). Catalysed by cobyrinic acid a,c-diamide synthase: TX73_010735.

[Cobalamin biosynthesis, aerobic, uroporphyrinogen III => precorrin 2 => cobyrinate a,c-diamide (module M00925, partly present)]
(1) Uroporphyrinogen III => Precorrin 2. Reaction R03194 (cysG, cobA), as in step 1 of module M00924.
(2) Precorrin 2 => Precorrin 3A. S-Adenosyl-L-methionine + Precorrin 2 <=> S-Adenosyl-L-homocysteine + Precorrin 3A + H+ (R03948, EC 2.1.1.130). Catalysed by precorrin-2/cobalt-factor-2 C20-methyltransferase: TX73_010765.
(3) Precorrin 3A => Precorrin 3B. Reaction R05217. No gene is listed for this step.
(4) Precorrin 3B => Precorrin 4. S-Adenosyl-L-methionine + Precorrin 3B <=> S-Adenosyl-L-homocysteine + Precorrin 4 (R05180, EC 2.1.1.131). Catalysed by precorrin-3B C17-methyltransferase / cobalt-factor III methyltransferase: cobJ.
(5) Precorrin 4 => Precorrin 5. S-Adenosyl-L-methionine + Precorrin 4 <=> S-Adenosyl-L-homocysteine + Precorrin 5 (R05181, EC 2.1.1.133). Catalysed by precorrin-4/cobalt-precorrin-4 C11-methyltransferase: cobM.
(6) Precorrin 5 => Precorrin 6X. Precorrin 6X + Acetate + S-Adenosyl-L-homocysteine <=> Precorrin 5 + S-Adenosyl-L-methionine + H2O (R05219, EC 2.1.1.152). Catalysed by precorrin-6A synthase: cobF (TX73_010805).
(7) Precorrin 6X => Precorrin 6Y. Precorrin 6Y + NADP+ <=> Precorrin 6X + NADPH + H+ (R05150, EC 1.3.1.54). Catalysed by precorrin-6A/cobalt-precorrin-6A reductase: TX73_010755.
(8) Precorrin 6Y => Precorrin 8X. 2 S-Adenosyl-L-methionine + Precorrin 6Y <=> 2 S-Adenosyl-L-homocysteine + Precorrin 8X + CO2 (R05149, EC 2.1.1.132). Catalysed by precorrin-6B C5,15-methyltransferase / cobalt-precorrin-6B C5,C15-methyltransferase: TX73_010750.
(9) Precorrin 8X <=> Hydrogenobyrinate (R05177, EC 5.4.99.61). Catalysed by precorrin-8X/cobalt-precorrin-8 methylmutase: TX73_010770.
(10) Hydrogenobyrinate => Hydrogenobyrinate a,c diamide. Hydrogenobyrinate + 2 L-Glutamine + 2 ATP + 2 H2O <=> Hydrogenobyrinate a,c diamide + 2 Orthophosphate + 2 L-Glutamate + 2 ADP (R05224, EC 6.3.5.9). Catalysed by cobyrinic acid a,c-diamide synthase: TX73_010735.
(11) Hydrogenobyrinate a,c diamide => Cob(II)yrinate a,c diamide. Hydrogenobyrinate a,c diamide + Cobalt ion + ATP + H2O <=> Cob(II)yrinate a,c diamide + Orthophosphate + ADP + H+ (R05227, EC 6.6.1.2). Catalysed by cobaltochelatase CobN: cobN (TX73_003705), cobN (TX73_012395); cobaltochelatase CobS: cobS; cobaltochelatase CobT: cobT.

[Heme biosynthesis, plants and bacteria, glutamate => heme (module M00121, partly present)]
(1) L-Glutamate => L-Glutamyl-tRNA(Glu). tRNA(Glu) + L-Glutamate + ATP <=> L-Glutamyl-tRNA(Glu) + Diphosphate + AMP (R05578, EC 6.1.1.17). Catalysed by glutamyl-tRNA synthetase: gltX (TX73_015060).
(2) L-Glutamyl-tRNA(Glu) => (S)-4-Amino-5-oxopentanoate. Reaction R04109. No gene is listed for this step.
(3) (S)-4-Amino-5-oxopentanoate => 5-Aminolevulinate. Reaction R02272. No gene is listed for this step.
(4) 5-Aminolevulinate => Porphobilinogen. 2 5-Aminolevulinate <=> Porphobilinogen + 2 H2O (R00036, EC 4.2.1.24). Catalysed by porphobilinogen synthase: hemB (TX73_014055).
(5) Porphobilinogen => Hydroxymethylbilane. 4 Porphobilinogen + H2O <=> Hydroxymethylbilane + 4 Ammonia (R00084, EC 2.5.1.61). Catalysed by hydroxymethylbilane synthase: hemC (TX73_007735).
(6) Hydroxymethylbilane => Uroporphyrinogen III. Hydroxymethylbilane <=> Uroporphyrinogen III + H2O (R03165, EC 4.2.1.75). Catalysed by uroporphyrinogen-III synthase: TX73_001330, TX73_020895.
(7) Uroporphyrinogen III => Coproporphyrinogen III. Uroporphyrinogen III <=> Coproporphyrinogen III + 4 CO2 (R03197, EC 4.1.1.37). Catalysed by uroporphyrinogen decarboxylase: hemE (TX73_007755).
(8) Coproporphyrinogen III => Protoporphyrinogen IX. Coproporphyrinogen III + Oxygen <=> Protoporphyrinogen IX + 2 CO2 + 2 H2O (R03220, EC 1.3.3.3). Catalysed by coproporphyrinogen III oxidase: hemF (TX73_007780). Alternatively: Coproporphyrinogen III + 2 S-Adenosyl-L-methionine <=> Protoporphyrinogen IX + 2 CO2 + 2 L-Methionine + 2 5'-Deoxyadenosine (R06895, EC 1.3.98.3). Catalysed by oxygen-independent coproporphyrinogen III oxidase: hemN (TX73_008565).
(9) Protoporphyrinogen IX => Protoporphyrin. Protoporphyrinogen IX + 3 Acceptor <=> Protoporphyrin + 3 Reduced acceptor (R12605, EC 1.3.99.-). Catalysed by protoporphyrinogen IX oxidase: hemJ (TX73_001545).
(10) Protoporphyrin => Heme. Protoporphyrin + Fe2+ <=> Heme + 2 H+ (R00310, EC 4.98.1.1). Catalysed by protoporphyrin/coproporphyrin ferrochelatase: hemH (TX73_004510).

[Riboflavin biosynthesis, plants and bacteria, GTP => riboflavin/FMN/FAD (module M00125, partly present)]
(1) GTP => 2,5-Diamino-6-(5-phospho-D-ribosylamino)pyrimidin-4(3H)-one. GTP + 4 H2O <=> Formate + 2,5-Diamino-6-(5-phospho-D-ribosylamino)pyrimidin-4(3H)-one + 2 Orthophosphate (R00425, EC 3.5.4.25). Catalysed by 3,4-dihydroxy 2-butanone 4-phosphate synthase / GTP cyclohydrolase II: ribB (TX73_005620).
(2) 2,5-Diamino-6-(5-phospho-D-ribosylamino)pyrimidin-4(3H)-one => 5-Amino-6-(5'-phosphoribosylamino)uracil. 2,5-Diamino-6-(5-phospho-D-ribosylamino)pyrimidin-4(3H)-one + H2O <=> 5-Amino-6-(5'-phosphoribosylamino)uracil + Ammonia (R03459, EC 3.5.4.26). Catalysed by diaminohydroxyphosphoribosylaminopyrimidine deaminase / 5-amino-6-(5-phosphoribosylamino)uracil reductase: ribD (TX73_014125).
(3) 5-Amino-6-(5'-phosphoribosylamino)uracil => 5-Amino-6-(5'-phospho-D-ribitylamino)uracil. 5-Amino-6-(5'-phospho-D-ribitylamino)uracil + NADP+ <=> 5-Amino-6-(5'-phosphoribosylamino)uracil + NADPH + H+ (R03458, EC 1.1.1.193). Catalysed by diaminohydroxyphosphoribosylaminopyrimidine deaminase / 5-amino-6-(5-phosphoribosylamino)uracil reductase: ribD.
